Cardiolipin Biosynthesis CL(i-15:0/i-15:0/i-21:0/23:0) (PW539867)

Organism: Mus musculus
Category: Metabolic
Propagated by homology from PW453056

Reactions among these elements
1. Dihydroxyacetone phosphate + NADH => Glycerol 3-phosphate + NAD; enzyme: Glycerol-3-phosphate dehydrogenase [NAD(+)], cytoplasmic (Gpd1)
2. Isopentadecanoyl-CoA + Glycerol 3-phosphate => Coenzyme A + LysoPA(i-15:0/0:0); enzyme: Glycerol-3-phosphate acyltransferase

Proteins
Glycerol-3-phosphate dehydrogenase [NAD(+)], cytoplasmic (Gpd1, P13707); Glycerol-3-phosphate dehydrogenase [NAD(+)], cytoplasmic (Gpd1, Q5DTS5); 1-Acyl-sn-glycerol-3-phosphate acyltransferase epsilon (Agpat5, Q9D1E8); 1-acyl-sn-glycerol-3-phosphate acyltransferase epsilon (Agpat5, Q8CGN6); Phosphatidate cytidylyltransferase 2 (Cds2, Q99L43); Phosphatidate cytidylyltransferase 2 (Cds2, Q6NSU1); CDP-diacylglycerol--glycerol-3-phosphate 3-phosphatidyltransferase, mitochondrial (Pgs1, Q8BHF7); CDP-diacylglycerol--glycerol-3-phosphate 3-phosphatidyltransferase, mitochondrial (Pgs1, Q8R4R7); Phosphatidylglycerophosphatase and protein-tyrosine phosphatase 1 (Ptpmt1, Q66GT5); Phosphatidylglycerophosphatase and protein-tyrosine phosphatase 1 (Ptpmt1, Q9D622); Glycerol-3-phosphate acyltransferase; Cardiolipin synthase

Genes in the diagram
Gpam, Crls1

Metabolites
CDP-DG(i-15:0/i-15:0); Coenzyme A; Cytidine monophosphate; Cytidine triphosphate; Dihydroxyacetone phosphate; Glycerol 3-phosphate; Hydrogen Ion; Isopentadecanoyl-CoA; LysoPA(i-15:0/0:0); NAD; NADH; PA(i-15:0/i-15:0); PG(16:0/16:0); Phosphate; Pyrophosphate; Water

Description
Cardiolipin (CL) is an important component of the inner mitochondrial membrane where it constitutes about 20% of the total lipid composition. It is essential for the optimal function of numerous enzymes that are involved in mitochondrial energy metabolism (Wikipedia). Cardiolipin biosynthesis occurs mainly in the mitochondria, but there also exists an alternative synthesis route for CDP-diacylglycerol that takes place in the endoplasmic reticulum. This second route may supplement this pathway. All membrane-localized enzymes are coloured dark green in the image. First, dihydroxyacetone phosphate (or glycerone phosphate) from glycolysis is used by the cytosolic enzyme glycerol-3-phosphate dehydrogenase [NAD(+)] to synthesize sn-glycerol 3-phosphate. Second, the mitochondrial outer membrane enzyme glycerol-3-phosphate acyltransferase esterifies an acyl-group to the sn-1 position of sn-glycerol 3-phosphate to form 1-acyl-sn-glycerol 3-phosphate (lysophosphatidic acid or LPA). Third, the enzyme 1-acyl-sn-glycerol-3-phosphate acyltransferase converts LPA into phosphatidic acid (PA or 1,2-diacyl-sn-glycerol 3-phosphate) by esterifying an acyl-group to the sn-2 position of the glycerol backbone. PA is then transferred to the inner mitochondrial membrane to continue cardiolipin synthesis. Fourth, magnesium-dependent phosphatidate cytidylyltransferase catalyzes the conversion of PA into CDP-diacylglycerol. Fifth, CDP-diacylglycerol--glycerol-3-phosphate 3-phosphatidyltransferase synthesizes phosphatidylglycerophosphate (PGP). Sixth, phosphatidylglycerophosphatase and protein-tyrosine phosphatase dephosphorylates PGP to form phosphatidylglycerol (PG). Last, cardiolipin synthase catalyzes the synthesis of cardiolipin by transferring a phosphatidyl group from a second CDP-diacylglycerol to PG. It requires a divalent metal cation cofactor.